Vitamin B12 metabolism in Escherichia coli KTE135
Subsystem of AGORA2 Escherichia coli KTE135, a genome-scale metabolic model of Escherichia coli KTE135, version 2.01. It holds 21 reactions and 14 genes.

reaction | equation | compartment | EC | gene rule | PMID
ADCOBASr: adenosylcobinamide amidohydrolase | adenosyl-cobyric acid + 1-Aminopropan-2-ol ⇌ Adenosyl cobinamide + H2O | cytosol | 3.5.1.90 | WP_001597793.1 | -
ADOCBIK: Adenosyl cobinamide kinase | Adenosyl cobinamide + ATP → Adenosyl cobinamide phosphate + ADP + H+ | cytosol | 2.7.1.156 | A1YM_RS03435 or (WP_000951796.1 or A1YM_RS12745) | -
ACBIPGT: Adenosyl cobinamide phosphate guanyltransferase | Adenosyl cobinamide phosphate + GTP + H+ → Adenosine-GDP-cobinamide + Diphosphate | cytosol | 2.7.1.156 | 1182718.3.3805_35.peg | -
ADOCBLS: Adenosylcobalamin 5-phosphate synthase | Adenosine-GDP-cobinamide + N1-(alpha-D-ribosyl)-5,6-dimethylbenzimidazole → Adenosylcobalamin + GMP + H+ | cytosol | 3.1.3.73 | 1182718.3.3804_37.peg | -
CBLAT: cob(I)alamin adenosyltransferase | ATP + Cob(I)alamin + H+ ⇌ Adenosylcobalamin + triphosphate(5-) | cytosol | 2.5.1.17 | - | -
CBIAT: Cobinamide adenyltransferase | ATP + Cobinamide + H+ ⇌ Adenosyl cobinamide + triphosphate(5-) | cytosol | 2.5.1.17 | A1YM_RS06940 | -
ADOCBIK2: Adenosyl cobinamide kinase (GTP) | Adenosyl cobinamide + GTP → Adenosyl cobinamide phosphate + GDP + H+ | cytosol | 2.7.1.156 | A1YM_RS03435 or (A1YM_RS12745 or WP_000951796.1) | -
ADCPS1: adenosylcobinamide-phosphate synthase | adenosyl-cobyric acid + 1-Aminopropan-2-ol + ATP → Adenosyl cobinamide + ADP + H+ + phosphate | cytosol | 6.3.1.10 | 1182718.3.2921.peg | -
ADCPS2: adenosylcobinamide-phosphate synthase | adenosyl-cobyric acid + D-1-Aminopropan-2-ol O-phosphate + ATP → Adenosyl cobinamide phosphate + ADP + H+ + phosphate | cytosol | 6.3.1.10 | 1182718.3.2921.peg | -
CPC4MT: precorrin-4 C11-methyltransferase | S-Adenosyl-L-methionine + cobalt-precorrin 4 → S-Adenosyl-L-homocysteine + cobalt-precorrin 5 + H+ | cytosol | 2.1.1.133 | - | -
P1CM: S adenosyl L methionine precorrin 1 C methyltransferase | S-Adenosyl-L-methionine + Precorrin 1 ⇌ S-Adenosyl-L-homocysteine + dihydrosirohydrochlorin | cytosol | - | A1YM_RS18055 | -
UPP3MT3: S adenosyl L methionine uroporphyrinogen III C methyltransferase | S-Adenosyl-L-methionine + Uroporphyrinogen III ⇌ S-Adenosyl-L-homocysteine + H+ + Precorrin 1 | cytosol | - | A1YM_RS18055 | -
SHCHD2: sirohydrochlorin dehydrogenase (NAD) | dihydrosirohydrochlorin + NAD+ → H+ + NADH + sirohydrochlorin | cytosol | 1.3.1.76, 2.1.1.107 | 1182718.3.770_1_2.peg or 1182718.3.770_1_2.peg | -
SHCHF: sirohydrochlorin ferrochelatase | Fe2+ + sirohydrochlorin → 3 H+ + Siroheme | cytosol | 2.1.1.107, 1.3.1.76, 4.99.1.4 | A1YM_RS18055 | -
CPC5MT: precorrin-5 C1-methyltransferase | S-Adenosyl-L-methionine + cobalt-precorrin 5 + H2O → Acetaldehyde + S-Adenosyl-L-homocysteine + cobalt-precorrin 6 + H+ | cytosol | 2.1.1.- | - | -
CPPPGO2: Oxygen Independent coproporphyrinogen-III oxidase | 2 S-Adenosyl-L-methionine + Coproporphyrinogen III → 2 CO2 + 2 5-Deoxyadenosine + 2 L-methionine + Protoporphyrinogen IX | cytosol | 1.3.99.22 | A1YM_RS15560 | -
PPPGO3: protoporphyrinogen oxidase (anaerobic) | 3 Fumarate + Protoporphyrinogen IX → Protoporphyrin + 3 Succinate | cytosol | 1.3.3.4 | A1YM_RS15640 | -
CYRDAR: cob(II)yrinic acid a,c-diamide reductase | 2 Cob(II)yrinate a,c diamide + NADH → 2 Cob(I)yrinate a,c diamide + H+ + NAD+ | cytosol | 1.16.8.1 | - | -
CYRDAAT: cob(I)yrinic acid a,c-diamide adenosyltransferase | ATP + Cob(I)yrinate a,c diamide + H+ → Adenosyl cobyrinate diamide + triphosphate(5-) | cytosol | 2.5.1.17 | 1182718.3.3079_29.peg | -
LTHRK: L threonine kinase | ATP + L-threonine → ADP + H+ + L-Threonine O-3-phosphate | cytosol | 2.7.1.177 | - | -
RZ5PP: alpha-ribazole 5-phosphate phosphatase | N1-(5-Phospho-alpha-D-ribosyl)-5,6-dimethylbenzimidazole + H2O → phosphate + N1-(alpha-D-ribosyl)-5,6-dimethylbenzimidazole | cytosol | 3.1.3.- | A1YM_RS09935 | -

Genes: 1182718.3.3805_35.peg, WP_001597793.1, 1182718.3.2921.peg, A1YM_RS03435, WP_000951796.1, A1YM_RS12745, 1182718.3.3804_37.peg, A1YM_RS06940, A1YM_RS15560, 1182718.3.3079_29.peg, A1YM_RS18055, A1YM_RS15640, A1YM_RS09935, 1182718.3.770_1_2.peg